Nucleotide Salvage Pathway in an organism or community that the file does not name
Subsystem of GCF_001425355 (apachecolab/GEM-Generation-Pipeline), a genome-scale metabolic model of an organism or community that the file does not name. It holds 106 reactions and 63 genes.
The model file names no subsystems; reactions are grouped by the subsystem or pathway that their identifiers have in BiGG, VMH, KEGG or MetaCyc, so a group may be only a fragment of its pathway.

reaction | equation | compartment | EC | gene rule | PMID
Adenylate kinase | AMP + ATP <=> 2 ADP | cytosol | 2.7.4.3 | WP_055982930.1 | -
Adentylate kinase (GTP) | AMP + GTP <=> ADP + GDP | cytosol | 2.7.4.10, 2.7.4.4 | WP_055982930.1 or WP_055984168.1 | -
Adenylate cyclase | ATP => CAMP + Diphosphate | cytosol | 4.6.1.1 | WP_055982803.1 or WP_157844698.1 | -
3',5'-cyclic-nucleotide phosphodiesterase | CAMP + H2O => AMP + H+ | cytosol | 3.1.4.17, 3.1.4.53 | WP_055984733.1 | -
ADPribose diphosphatase | ADPribose + H2O => AMP + 2 H+ + Alpha-D-Ribose 5-phosphate | cytosol | 3.6.1.13 | WP_055980703.1 or WP_055987736.1 | -
Ap4A synthetase | 2 ATP + H+ => P1,P4-Bis(5'-adenosyl) tetraphosphate + Diphosphate | cytosol | 2.7.7 | WP_055981528.1 or WP_055988507.1 | -
Ap4A hydrolase | P1,P4-Bis(5'-adenosyl) tetraphosphate + H2O => 2 ADP + 2 H+ | cytosol | 3.6.1.41 | - | -
ATP amine hydrolysis (spontaneous) | ATP + H2O + H+ => ITP + Ammonium | cytosol | 3.5.4.17, 3.5.4.18 | none (spontaneous) | -
Adentylate kinase (ITP) | AMP + ITP <=> ADP + IDP | cytosol | - | WP_055982930.1 | -
Nucleoside-triphosphatase (ITP) | H2O + ITP => H+ + IDP + Phosphate | cytosol | 3.6.1.5 | WP_055978895.1 | -
Nucleoside triphosphate pyrophosphorylase (itp) | H2O + ITP => H+ + IMP + Diphosphate | cytosol | 3.6.1.-, 3.6.1.8, 3.6.1.9 | WP_055982260.1 or WP_185113798.1 | -
5'-nucleotidase (IMP) | H2O + IMP => Inosine + Phosphate | cytosol | 3.1.3.5, 3.1.3.99 | WP_055982515.1 or WP_055985792.1 | -
Purine-nucleoside phosphorylase (Inosine) | Inosine + Phosphate <=> Hypoxanthine + Alpha-D-Ribose 1-phosphate | cytosol | 2.4.2.1, 2.4.2.15 | WP_055982434.1 or WP_055983882.1 | -
Hypoxanthine dehydrogenase | H2O + Hypoxanthine + Nicotinamide adenine dinucleotide => H+ + Nicotinamide adenine dinucleotide - reduced + Xanthine | cytosol | 1.17.1.4 | WP_055983091.1 or WP_055983095.1 or WP_055983100.1 | -
Purine-nucleoside phosphorylase (Xanthosine) | Phosphate + Xanthosine <=> Alpha-D-Ribose 1-phosphate + Xanthine | cytosol | 2.4.2.-, 2.4.2.1 | WP_055982434.1 or WP_055983882.1 | -
Purine-nucleoside phosphorylase (Adenosine) | Adenosine + Phosphate <=> Adenine + Alpha-D-Ribose 1-phosphate | cytosol | 2.4.2.1 | WP_055982434.1 or WP_055983882.1 | -
Adenine deaminase | Adenine + H2O + H+ => Hypoxanthine + Ammonium | cytosol | 3.5.4.2 | WP_055982888.1 or WP_055983143.1 | -
Hypoxanthine phosphoribosyltransferase (Hypoxanthine) | Hypoxanthine + 5-Phospho-alpha-D-ribose 1-diphosphate => IMP + Diphosphate | cytosol | 2.4.2.8 | WP_055982932.1 | -
Purine-nucleoside phosphorylase (Deoxyinosine) | Deoxyinosine + Phosphate <=> 2-Deoxy-D-ribose 1-phosphate + Hypoxanthine | cytosol | 2.4.2.1, 2.4.2.4 | WP_055982434.1 or WP_055983882.1 | -
Deoxyuridine phosphorylase | Deoxyuridine + Phosphate <=> 2-Deoxy-D-ribose 1-phosphate + Uracil | cytosol | 2.4.2.1, 2.4.2.2, 2.4.2.3, 2.4.2.4 | WP_055978769.1 or WP_055982434.1 or WP_055983882.1 | -
Purine-nucleoside phosphorylase (Deoxyadenosine) | Deoxyadenosine + Phosphate <=> 2-Deoxy-D-ribose 1-phosphate + Adenine | cytosol | 2.4.2.1 | WP_055982434.1 or WP_055983882.1 | -
Purine-nucleoside phosphorylase (Deoxyguanosine) | Deoxyguanosine + Phosphate <=> 2-Deoxy-D-ribose 1-phosphate + Guanine | cytosol | 2.4.2.1, 2.4.2.4 | WP_055982434.1 or WP_055983882.1 | -
Guanine phosphoribosyltransferase | Guanine + 5-Phospho-alpha-D-ribose 1-diphosphate => GMP + Diphosphate | cytosol | 2.4.2.22, 2.4.2.7, 2.4.2.8 | WP_055982932.1 | -
Guanylate kinase (GMP:ATP) | ATP + GMP <=> ADP + GDP | cytosol | 2.7.4.8 | WP_055984168.1 | -
5'-nucleotidase (GMP) | GMP + H2O => Guanosine + Phosphate | cytosol | 3.1.3.5 | WP_055982513.1 or WP_055982515.1 or WP_055985792.1 | -
Purine-nucleoside phosphorylase (Guanosine) | Guanosine + Phosphate <=> Guanine + Alpha-D-Ribose 1-phosphate | cytosol | 2.4.2.1, 2.4.2.15 | WP_055982434.1 or WP_055983882.1 | -
Pyrimidine-nucleoside phosphorylase (uracil) | Phosphate + Uridine <=> Alpha-D-Ribose 1-phosphate + Uracil | cytosol | 2.4.2.2, 2.4.2.3 | WP_055978769.1 | -
Uracil phosphoribosyltransferase | 5-Phospho-alpha-D-ribose 1-diphosphate + Uracil => Diphosphate + UMP | cytosol | 2.4.2.9 | WP_055984339.1 | -
5'-nucleotidase (UMP) | H2O + UMP => Phosphate + Uridine | cytosol | 3.1.3.5 | WP_055982513.1 or WP_055982515.1 or WP_055985792.1 or WP_055986577.1 | -
Uridine kinase  ATPUridine | ATP + Uridine => ADP + H+ + UMP | cytosol | 2.7.1.213, 2.7.1.48 | WP_055987285.1 | -
UMP kinase | ATP + UMP <=> ADP + UDP | cytosol | 2.7.4.14, 2.7.4.22, 2.7.4.4 | WP_055986949.1 or WP_055986954.1 | -
Uridine kinase (GTP:Uridine) | GTP + Uridine => GDP + H+ + UMP | cytosol | 2.7.1.48 | WP_055987285.1 | -
Adenine phosphoribosyltransferase | Adenine + 5-Phospho-alpha-D-ribose 1-diphosphate => AMP + Diphosphate | cytosol | 2.4.2.7, 2.4.2.8 | WP_055985479.1 | -
Xanthine dehydrogenase | H2O + Nicotinamide adenine dinucleotide + Xanthine => H+ + Nicotinamide adenine dinucleotide - reduced + Urate | cytosol | 1.17.1.4 | WP_055983091.1 or WP_055983100.1 | -
Xanthine phosphoribosyltransferase | 5-Phospho-alpha-D-ribose 1-diphosphate + Xanthine => Diphosphate + Xanthosine 5'-phosphate | cytosol | 2.4.2.22, 2.4.2.8 | - | -
5'-nucleotidase (XMP) | H2O + Xanthosine 5'-phosphate => Phosphate + Xanthosine | cytosol | 3.1.3.5 | WP_055982513.1 or WP_055982515.1 or WP_055985792.1 | -
Cytosine deaminase | Cytosine + H2O + H+ => Ammonium + Uracil | cytosol | 3.5.4.1 | WP_055985364.1 | -
Cytidylate kinase (CMP) | ATP + CMP <=> ADP + CDP | cytosol | 2.7.4.14, 2.7.4.25 | WP_055986949.1 | -
Nucleoside-diphosphate kinase (ATP:CDP) | ATP + CDP <=> ADP + CTP | cytosol | 2.7.4.6 | WP_055978893.1 | -
Nucleoside-triphosphatase (CTP) | CTP + H2O => CDP + H+ + Phosphate | cytosol | 3.6.1.15, 3.6.1.5 | WP_055978895.1 or WP_185113798.1 | -
Pyruvate kinase(4) | CDP + H+ + Phosphoenolpyruvate => CTP + Pyruvate | cytosol | 2.7.1.40 | WP_055981629.1 | -
Nucleoside triphosphate pyrophosphorylase (ctp) | CTP + H2O => CMP + H+ + Diphosphate | cytosol | 3.6.1.65, 3.6.1.8, 3.6.1.9 | WP_055980703.1 or WP_055982260.1 | -
Ribonucleoside triphosphate reductase  CTP | CTP + Reduced thioredoxin => DCTP + H2O + Oxidized thioredoxin | cytosol | 1.17.4.2 | WP_055986927.1 | -
DCTP deaminase | DCTP + H2O + H+ => DUTP + Ammonium | cytosol | 3.5.4.13 | WP_055986561.1 | -
DUTP diphosphatase | DUTP + H2O => DUMP + H+ + Diphosphate | cytosol | 3.6.1.-, 3.6.1.23, 3.6.1.9 | WP_055982260.1 | -
5'-nucleotidase (dUMP) | DUMP + H2O => Deoxyuridine + Phosphate | cytosol | 3.1.3.5, 3.1.3.89 | WP_055982513.1 or WP_055985792.1 or WP_055986577.1 | -
Deoxyuridine kinase (ATP:Deoxyuridine) | ATP + Deoxyuridine => ADP + DUMP + H+ | cytosol | 2.7.1.145, 2.7.1.21 | WP_055985811.1 | -
Thymidylate synthase | DUMP + 5,10-Methylenetetrahydrofolate => 7,8-Dihydrofolate + DTMP | cytosol | 2.1.1.45 | WP_055988087.1 | -
DTMP kinase | ATP + DTMP <=> ADP + DTDP | cytosol | 2.7.4.12, 2.7.4.13, 2.7.4.9 | - | -
Nucleoside-diphosphate kinase (ATP:dTDP) | ATP + DTDP <=> ADP + DTTP | cytosol | 2.7.4.6 | WP_055978893.1 | -
Nucleoside triphosphate pyrophosphorylase (dttp) | DTTP + H2O => DTMP + H+ + Diphosphate | cytosol | 3.6.1.19, 3.6.1.9 | WP_055982260.1 or WP_055985856.1 | -
5'-nucleotidase (dTMP) | DTMP + H2O => Phosphate + Thymidine | cytosol | 3.1.3.35, 3.1.3.5, 3.1.3.89 | WP_055982513.1 or WP_055985792.1 or WP_055986577.1 | -
Thymidine kinase (ATP:thymidine) | ATP + Thymidine => ADP + DTMP + H+ | cytosol | 2.7.1.145, 2.7.1.21 | WP_055985811.1 | -
Nucleoside-diphosphate kinase (ATP:dUDP) | ATP + DUDP <=> ADP + DUTP | cytosol | 2.7.4.6 | WP_055978893.1 | -
Nucleoside-diphosphate kinase (ATP:dCDP) | ATP + DCDP <=> ADP + DCTP | cytosol | 2.7.4.6 | WP_055978893.1 | -
Nucleoside triphosphate pyrophosphorylase (dctp) | DCTP + H2O => DCMP + H+ + Diphosphate | cytosol | 3.6.1.12, 3.6.1.65, 3.6.1.9 | WP_055980703.1 or WP_055982260.1 | -
Cytidylate kinase (dCMP) | ATP + DCMP <=> ADP + DCDP | cytosol | 2.7.4.13, 2.7.4.14, 2.7.4.25 | WP_055986949.1 | -
5'-nucleotidase (dCMP) | DCMP + H2O => Deoxycytidine + Phosphate | cytosol | 3.1.3.5, 3.1.3.89 | WP_055982513.1 or WP_055985792.1 | -
Deoxycytidine deaminase | Deoxycytidine + H2O + H+ => Deoxyuridine + Ammonium | cytosol | 3.5.4.5 | WP_055986561.1 or WP_055988012.1 | -
Ribonucleoside-diphosphate reductase (CDP) | CDP + Reduced thioredoxin => DCDP + H2O + Oxidized thioredoxin | cytosol | 1.17.4.1 | WP_055982963.1 or WP_055984624.1 or WP_055988636.1 or (WP_055982963.1 and WP_055984624.1) or (WP_055984624.1 and WP_055984630.1) or (WP_055984624.1 and WP_055986927.1) or (WP_055978828.1 and WP_055984624.1 and WP_055984630.1) | -
Ribonucleoside-diphosphate reductase (CDP) (glutaredoxin) | CDP + Glutaredoxin (reduced) => DCDP + Glutaredoxin (oxidized) + H2O | cytosol | - | WP_055984624.1 and WP_055984630.1 | -
Diguanylate cyclase | 2 GTP => Cyclic diguanosine monophosphate + 2 Diphosphate | cytosol | - | WP_027380477.1 or WP_055979431.1 or WP_055985309.1 or WP_055985961.1 or WP_082504879.1 | -
GTP amine hydrolysis (spontaneous) | GTP + H2O + H+ => Ammonium + XTP | cytosol | - | none (spontaneous) | -
Nucleoside triphosphate pyrophosphorylase (xtp) | H2O + XTP => H+ + Diphosphate + Xanthosine 5'-phosphate | cytosol | 3.6.1.-, 3.6.1.66 | WP_055982260.1 or WP_185113798.1 | -
Guanylate cyclase | GTP => 3',5'-Cyclic GMP + Diphosphate | cytosol | 4.6.1.1, 4.6.1.2 | WP_055979655.1 or WP_055988059.1 or WP_157844698.1 or WP_185113778.1 | -
3',5'-cyclic-nucleotide phosphodiesterase | 3',5'-Cyclic GMP + H2O => GMP + H+ | cytosol | 3.1.4.17, 3.1.4.35 | WP_055984733.1 | -
Linear diguanylate phosphodiesterase | 5-Phosphoguanylyl(3->5)guanosine + H2O => 2 GMP + H+ | cytosol | - | - | -
Nucleoside-diphosphate kinase (ATP:GDP) | ATP + GDP <=> ADP + GTP | cytosol | 2.7.4.6 | WP_055978893.1 | -
Nucleoside-diphosphate kinase (ATP:UDP) | ATP + UDP <=> ADP + UTP | cytosol | 2.7.4.6 | WP_055978893.1 | -
Nucleoside triphosphate pyrophosphorylase (utp) | H2O + UTP => H+ + Diphosphate + UMP | cytosol | 3.6.1.8, 3.6.1.9 | WP_055982260.1 or WP_055985856.1 | -
Ribonucleoside triphosphate reductase  UTP | Reduced thioredoxin + UTP => DUTP + H2O + Oxidized thioredoxin | cytosol | 1.17.4.2 | WP_055986927.1 | -
Nicotinate-nucleotide adenylyltransferase | ATP + H+ + Nicotinate D-ribonucleotide <=> Deamino-NAD+ + Diphosphate | cytosol | 2.7.7.1, 2.7.7.18 | WP_055987437.1 | -
5'-nucleotidase (CMP) | CMP + H2O => Cytidine + Phosphate | cytosol | 3.1.3.5, 3.1.3.91 | WP_055982513.1 or WP_055982515.1 or WP_055985792.1 | -
Cytidine deaminase | Cytidine + H2O + H+ => Ammonium + Uridine | cytosol | 3.5.4.5 | WP_055988012.1 | -
ATP:cytidine 5'-phosphotransferase | ATP + Cytidine => ADP + CMP + H+ | cytosol | 2.7.1.213, 2.7.1.48 | WP_055987285.1 | -
Cytidine kinase (GTP) | Cytidine + GTP => CMP + GDP + H+ | cytosol | 2.7.1.213, 2.7.1.48 | WP_055987285.1 | -
5'-nucleotidase (AMP) | AMP + H2O => Adenosine + Phosphate | cytosol | 3.1.3.5 | WP_055982513.1 or WP_055982515.1 or WP_055985792.1 | -
Adenosine deaminase | Adenosine + H2O + H+ => Inosine + Ammonium | cytosol | 3.5.4.4 | WP_055985364.1 or WP_055988276.1 | -
Adenosine kinase | Adenosine + ATP => ADP + AMP + H+ | cytosol | 2.7.1.20, 2.7.1.74 | WP_055982930.1 or WP_055983069.1 or WP_055983609.1 | -
Nucleoside-triphosphatase (GTP) | GTP + H2O => GDP + H+ + Phosphate | cytosol | 3.6.1.15, 3.6.1.5, 3.6.5.1, 3.6.5.2, 3.6.5.3, 3.6.5.4, 3.6.5.5, 3.6.5.6 | WP_055978895.1 or WP_055985552.1 or WP_055986864.1 or WP_055987530.1 or WP_055987609.1 or (WP_055983809.1 and WP_055987530.1) | -
Nucleoside triphosphate pyrophosphorylase (gtp) | GTP + H2O => GMP + H+ + Diphosphate | cytosol | 3.6.1.-, 3.6.1.8, 3.6.1.9 | WP_055980703.1 or WP_055982260.1 | -
Nucleoside triphosphate pyrophosphorylase (atp) | ATP + H2O => AMP + H+ + Diphosphate | cytosol | 3.6.1.8, 3.6.1.9 | WP_055982260.1 | -
Nucleoside triphosphate tripolyhydrolase | GTP + H2O => Guanosine + Inorganic triphosphate | cytosol | - | WP_055982629.1 | -
Pyruvate kinase(2) | H+ + Phosphoenolpyruvate + UDP => Pyruvate + UTP | cytosol | 2.7.1.40 | WP_055981629.1 | -
Pyruvate kinase(3) | GDP + H+ + Phosphoenolpyruvate => GTP + Pyruvate | cytosol | 2.7.1.40 | WP_055981629.1 | -
Ribonucleoside-diphosphate reductase (ADP) | ADP + Reduced thioredoxin => DADP + H2O + Oxidized thioredoxin | cytosol | 1.17.4.1 | WP_055982963.1 or WP_055984624.1 or WP_055988636.1 or (WP_055982963.1 and WP_055984624.1) or (WP_055984624.1 and WP_055984630.1) or (WP_055984624.1 and WP_055986927.1) or (WP_055978828.1 and WP_055984624.1 and WP_055984630.1) | -
Deoxyadenylate kinase | ATP + DAMP <=> ADP + DADP | cytosol | 2.7.4.11, 2.7.4.13, 2.7.4.3 | WP_055982930.1 | -
Nucleoside-diphosphate kinase (ATP:dADP) | ATP + DADP <=> ADP + DATP | cytosol | 2.7.4.6 | WP_055978893.1 | -
DATP amine hydrolysis (spontaneous) | DATP + H2O + H+ => DITP(4-) + Ammonium | cytosol | - | none (spontaneous) | -
Nucleoside triphosphate pyrophosphorylase (ditp) | DITP(4-) + H2O => DIMP C10H12N4O7P + H+ + Diphosphate | cytosol | 3.6.1.-, 3.6.1.66 | WP_055982260.1 or WP_185113798.1 | -
5'-nucleotidase (dIMP) | DIMP C10H12N4O7P + H2O => Deoxyinosine + Phosphate | cytosol | - | - | -
Nucleoside triphosphate pyrophosphorylase (datp) | DATP + H2O => DAMP + H+ + Diphosphate | cytosol | 3.6.1.19, 3.6.1.9 | WP_055982260.1 | -
5'-nucleotidase (dAMP) | DAMP + H2O => Deoxyadenosine + Phosphate | cytosol | 3.1.3.5, 3.1.3.89 | WP_055982513.1 or WP_055982515.1 or WP_055985792.1 | -
Deoxyadenosine deaminase | Deoxyadenosine + H2O + H+ => Deoxyinosine + Ammonium | cytosol | 3.5.4.4 | WP_055985364.1 or WP_055988276.1 | -
Ribonucleoside-diphosphate reductase (ADP) (glutaredoxin) | ADP + Glutaredoxin (reduced) => DADP + Glutaredoxin (oxidized) + H2O | cytosol | - | WP_055984624.1 and WP_055984630.1 | -
Ribonucleoside-diphosphate reductase (GDP) | GDP + Reduced thioredoxin => DGDP + H2O + Oxidized thioredoxin | cytosol | 1.17.4.1 | WP_055982963.1 or WP_055984624.1 or WP_055988636.1 or (WP_055982963.1 and WP_055984624.1) or (WP_055984624.1 and WP_055984630.1) or (WP_055984624.1 and WP_055986927.1) or (WP_055978828.1 and WP_055984624.1 and WP_055984630.1) | -
Deoxyguanylate kinase (dGMP:ATP) | ATP + DGMP <=> ADP + DGDP | cytosol | 2.7.4.12, 2.7.4.13, 2.7.4.8 | WP_055984168.1 | -
Nucleoside-diphosphate kinase (ATP:dGDP) | ATP + DGDP <=> ADP + DGTP | cytosol | 2.7.4.6 | WP_055978893.1 | -
Nucleoside triphosphate pyrophosphorylase (dgtp) | DGTP + H2O => DGMP + H+ + Diphosphate | cytosol | 3.6.1.-, 3.6.1.19, 3.6.1.9 | WP_055980703.1 or WP_055982260.1 | -
5'-nucleotidase (dGMP) | DGMP + H2O => Deoxyguanosine + Phosphate | cytosol | 3.1.3.5, 3.1.3.89 | WP_055982513.1 or WP_055982515.1 or WP_055985792.1 | -
Nucleoside triphosphate tripolyhydrolase | DGTP + H2O => Deoxyguanosine + Inorganic triphosphate | cytosol | 3.1.5.1 | WP_055980243.1 or WP_055982629.1 | -
Ribonucleoside-diphosphate reductase (GDP) (glutaredoxin) | GDP + Glutaredoxin (reduced) => DGDP + Glutaredoxin (oxidized) + H2O | cytosol | - | WP_055984624.1 and WP_055984630.1 | -
Ribonucleoside-diphosphate reductase (UDP) | Reduced thioredoxin + UDP => DUDP + H2O + Oxidized thioredoxin | cytosol | 1.17.4.1 | WP_055982963.1 or WP_055984624.1 or WP_055988636.1 or (WP_055982963.1 and WP_055984624.1) or (WP_055984624.1 and WP_055984630.1) or (WP_055984624.1 and WP_055986927.1) or (WP_055978828.1 and WP_055984624.1 and WP_055984630.1) | -
Ribonucleoside-diphosphate reductase (UDP) (glutaredoxin) | Glutaredoxin (reduced) + UDP => DUDP + Glutaredoxin (oxidized) + H2O | cytosol | - | WP_055984624.1 and WP_055984630.1 | -
Ribonucleoside triphosphate reductase  ATP | ATP + Reduced thioredoxin => DATP + H2O + Oxidized thioredoxin | cytosol | 1.17.4.2 | WP_055986927.1 | -
Ribonucleoside triphosphate reductase  GTP | GTP + Reduced thioredoxin => DGTP + H2O + Oxidized thioredoxin | cytosol | 1.17.4.2 | WP_055986927.1 | -